Cysteine and methionine metabolism in Rhodococcus jostii RHA1
Subsystem of KBase model GCF_000014565.1, a genome-scale metabolic model of Rhodococcus jostii RHA1. It holds 17 reactions and 23 genes.
The model file names no subsystems; reactions are grouped by the subsystem or pathway that their identifiers have in BiGG, VMH, KEGG or MetaCyc, so a group may be only a fragment of its pathway.

- Acetyl-CoA + L-Serine → CoA + O-Acetyl-L-serine in the cytosol. acetyl-CoA:L-serine O-acetyltransferase (EC 2.3.1.30), encoded by RHA1_RS26530.
- H2S + O-Acetyl-L-serine → Acetate + L-Cysteine in the cytosol. O3-acetyl-L-serine:hydrogen-sulfide 2-amino-2-carboxyethyltransferase (EC 2.5.1.47, 2.5.1.65), encoded by RHA1_RS09875 and RHA1_RS42735 and RHA1_RS06965.
- H2O + L-Cysteine → NH3 + Pyruvate + H+ + H2S in the cytosol. L-Cysteine hydrogen-sulfide-lyase (deaminating; pyruvate-forming) (EC 4.1.99.1, 4.4.1.1, 4.4.1.28), encoded by RHA1_RS28540 and RHA1_RS31820.
- H2S + O-Succinyl-L-homoserine → Succinate + Homocysteine in the cytosol. O4-succinyl-L-homoserine:hydrogen sulfide S-(3-amino-3-carboxypropyl)transferase (EC 2.5.1.-, 2.5.1.48), encoded by RHA1_RS24800 and RHA1_RS30485 and RHA1_RS08570 and RHA1_RS10920.
- Homocysteine + 5-Methyltetrahydropteroyltri-L-glutamate ⇌ L-Methionine + Tetrahydropteroyltri-L-glutamate in the cytosol. 5-Methyltetrahydropteroyltri-L-glutamate:L-homocysteine S-methyltransferase (EC 2.1.1.14), encoded by RHA1_RS24085 and RHA1_RS10345.
- H2O + ATP + L-Methionine → Phosphate + PPi + S-Adenosyl-L-methionine + H+ in the cytosol. ATP:L-methionine S-adenosyltransferase (EC 2.5.1.6), encoded by RHA1_RS34930.
- S-Adenosyl-L-methionine + H+ → CO2 + S-Adenosylmethioninamine in the cytosol. S-adenosyl-L-methionine carboxy-lyase [(5-deoxy-5-adenosyl)(3-aminopropyl)methylsulfonium-forming] (EC 4.1.1.50), no gene assigned.
- Putrescine + S-Adenosylmethioninamine → H+ + 5-Methylthioadenosine + Spermidine in the cytosol. S-Adenosylmethioninamine:putrescine 3-aminopropyltransferase (EC 2.5.1.16), encoded by RHA1_RS11290.
- H2O + 5-Methylthioadenosine ⇌ Adenine + 5-Methylthio-D-ribose in the cytosol. Methylthioadenosine methylthioribohydrolase (EC 3.2.2.16, 3.2.2.9), encoded by RHA1_RS31460.
- Phosphate + 5-Methylthioadenosine ⇌ Adenine + methylthioribose-1-phosphate in the cytosol. S-methyl-5'-thioadenosine:phosphate S-methyl-5-thio-alpha-D-ribosyl-transferase (EC 2.4.2.28), encoded by RHA1_RS12605 and RHA1_RS20725.
- H2O + S-Adenosyl-homocysteine ⇌ Adenine + S-Ribosylhomocysteine in the cytosol. S-Adenosyl-L-homocysteine homocysteinylribohydrolase (EC 3.2.2.9), encoded by RHA1_RS31460.
- H2O + L-Methionine + trdox ⇌ L-Methionine S-oxide + trdrd in the cytosol. L-methionine:oxidized-thioredoxin S-oxidoreductase (EC 1.8.4.13, 1.8.4.14), encoded by RHA1_RS19485.
- H2S2O3 + O-Acetyl-L-homoserine + trdrd → Acetate + H+ + Sulfite + Homocysteine + trdox in the cytosol. O-acetyl-L-homoserine acetate-lyase (L-homocysteine forming), encoded by RHA1_RS24800 and RHA1_RS30485 and RHA1_RS08570 and RHA1_RS10920.
- Homocysteine + 5-Methyltetrahydrofolate ⇌ L-Methionine + Tetrahydrofolate in the cytosol. 5-Methyltetrahydrofolate:L-homocysteine S-methyltransferase (EC 2.1.1.13), encoded by RHA1_RS04100.
- H2O + S-Adenosyl-homocysteine ⇌ Homocysteine + Adenosine in the cytosol. S-Adenosyl-L-homocysteine hydrolase (EC 3.3.1.1), encoded by RHA1_RS30910.
- H2S + O-Acetyl-L-homoserine → Acetate + Homocysteine in the cytosol. O-acetyl-L-homoserine:hydrogen sulfide S-(3-amino-3-carboxypropyl)transferase (EC 2.5.1.49, 4.2.99.10), encoded by RHA1_RS24800 and RHA1_RS30485 and RHA1_RS08570 and RHA1_RS10920.
- Acetyl-CoA + L-Homoserine → CoA + O-Acetyl-L-homoserine in the cytosol. Acetyl-CoA:L-homoserine O-acetyltransferase (EC 2.3.1.31), encoded by RHA1_RS30480 and RHA1_RS41610 and RHA1_RS36505.

Genes: RHA1_RS26530, RHA1_RS31460, RHA1_RS09875, RHA1_RS42735, RHA1_RS06965, RHA1_RS12605, RHA1_RS20725, RHA1_RS24800, RHA1_RS30485, RHA1_RS08570, RHA1_RS10920, RHA1_RS24085, RHA1_RS10345, RHA1_RS28540, RHA1_RS31820, RHA1_RS34930, RHA1_RS19485, RHA1_RS30480, RHA1_RS41610, RHA1_RS36505, RHA1_RS04100, RHA1_RS11290, RHA1_RS30910